beta-Alanine metabolism - Listeria monocytogenes FSL R2-561
KEGG pathway lmg00410
Organism: Listeria monocytogenes FSL R2-561 (Prokaryotes > Bacteria > Bacilli > Listeria)
Projected from a reference pathway through KEGG orthologs, so not all of it need apply to this organism.
Class: Metabolism > Metabolism of other amino acids

Reactions
- 3-Oxopropanoate => Acetyl-CoA. 3-Oxopropanoate + CoA + NAD+ <=> Acetyl-CoA + CO2 + NADH + H+ (R00705, EC 1.2.1.18, 1.2.1.27). Catalysed by malonate-semialdehyde dehydrogenase (acetylating) / methylmalonate-semialdehyde dehydrogenase: LMKG_01528.
- 3-Oxopropanoate => Acetyl-CoA. 3-Oxopropanoate + CoA + NADP+ <=> Acetyl-CoA + CO2 + NADPH + H+ (R00706, EC 1.2.1.18). Catalysed by malonate-semialdehyde dehydrogenase (acetylating) / methylmalonate-semialdehyde dehydrogenase: LMKG_01528.
- beta-Alanine => Pantothenate. ATP + (R)-Pantoate + beta-Alanine <=> AMP + Diphosphate + Pantothenate (R02473, EC 6.3.2.1). Catalysed by pantoate--beta-alanine ligase: LMKG_00434.
- L-Aspartate => beta-Alanine. L-Aspartate <=> beta-Alanine + CO2 (R00489, EC 4.1.1.11, 4.1.1.15). Catalysed by aspartate 1-decarboxylase: LMKG_00435; glutamate decarboxylase: LMKG_01462, LMKG_02802, LMKG_02705.
